Stanieria-Cyanosphaera (paromita98/RECONSTRUCTION-OF-GENOME-SCALE-METABOLIC-MODEL): ppGpp biosynthesis
Organism: Stanieria cyanosphaera
16 reactions and 2 genes.

- ATP + 2'-Deoxy-5-hydroxymethylcytidine-5'-diphosphate ⇌ ADP + 2'-Deoxy-5-hydroxymethylcytidine-5'-triphosphate in the cytosol. ATP:2'-deoxy-5-hydroxymethylcytidine-5'-diphosphate phosphotransferase (EC 2.7.4.6), no gene assigned.
- ATP + UDP ⇌ ADP + UTP in the cytosol. ATP:UDP phosphotransferase (EC 2.7.4.6), no gene assigned.
- ATP + GDP ⇌ ADP + GTP in the cytosol. ATP:GDP phosphotransferase (EC 2.7.4.6), no gene assigned.
- ATP + NDP ⇌ ADP + NTP in the cytosol. ATP:nucleoside-diphosphate phosphotransferase (EC 2.7.4.6), no gene assigned.
- ATP + GTP → 2 H+ + AMP + Guanosine 5'-triphosphate,3'-diphosphate in the cytosol. ATP:GTP 3'-diphosphotransferase (EC 2.7.6.5), encoded by NC_019748_1_4055023_4057161.
- H2O + Guanosine 5'-triphosphate,3'-diphosphate → Phosphate + H+ + Guanosine 3',5'-bis(diphosphate) in the cytosol. Guanosine 3'-diphosphate 5'-triphosphate 5'-phosphohydrolase (EC 3.6.1.11), no gene assigned.
- H2O + Guanosine 3',5'-bis(diphosphate) → PPi + GDP in the cytosol. guanosine-3',5'-bis(diphosphate) 3'-diphosphohydrolase (EC 3.1.7.2), encoded by NC_019748_1_4054936_4057158.
- ATP + CDP ⇌ ADP + CTP in the cytosol. ATP:CDP phosphotransferase (EC 2.7.4.6), no gene assigned.
- ATP + IDP ⇌ ADP + ITP in the cytosol. ATP:IDP phosphotransferase (EC 2.7.4.6), no gene assigned.
- ATP + dADP ⇌ ADP + dATP in the cytosol. ATP:dADP phosphotransferase (EC 2.7.4.6), no gene assigned.
- ATP + dGDP ⇌ ADP + dGTP in the cytosol. ATP:dGDP phosphotransferase (EC 2.7.4.6), no gene assigned.
- ATP + dTDP ⇌ ADP + TTP in the cytosol. ATP:dTDP phosphotransferase (EC 2.7.4.6), no gene assigned.
- ATP + dCDP ⇌ ADP + dCTP in the cytosol. ATP:dCDP phosphotransferase (EC 2.7.4.6), no gene assigned.
- ATP + dUDP ⇌ ADP + dUTP in the cytosol. ATP:dUDP phosphotransferase (EC 2.7.4.6), no gene assigned.
- ATP + dIDP ⇌ ADP + dITP in the cytosol. ATP:dIDP phosphotransferase (EC 2.7.4.6), no gene assigned.
- ATP + GDP → 2 H+ + AMP + Guanosine 3',5'-bis(diphosphate) in the cytosol. GDP diphosphokinase (EC 2.7.6.5), encoded by NC_019748_1_4055023_4057161.

Genes: NC_019748_1_4054936_4057158, NC_019748_1_4055023_4057161